One subsystem of Path2Models BMID000000141500, a genome-scale metabolic model of Enterobacter cloacae (strain SCF1): 13 reactions and 19 genes.
The model assigns no subsystems; reactions are grouped by the KEGG pathway of their KEGG reaction, so a group may be only a fragment of its pathway. Arrows are two-way because the pipeline did not curate directions.

- H(+) + ATP + flavin mononucleotide <=> diphosphate(3-) + FAD in the intracellular. ATP:FMN adenylyltransferase (EC 2.7.7.2), encoded by Entcl_3700 or MetaCyc_GH9V_3774_MONOMER.
- 3 H2O + GTP <=> 2 H(+) + diphosphate(3-) + formate + 2,5-diamino-4-hydroxy-6-(5-phosphonatoribosylamino)pyrimidine(3-) in the intracellular. GTP 7,8-8,9-dihydrolase (diphosphate-forming) (EC 3.5.4.25), encoded by Entcl_2509 or MetaCyc_GH9V_2558_MONOMER.
- H(+) + H2O + 2,5-diamino-4-hydroxy-6-(5-phosphonatoribosylamino)pyrimidine(3-) <=> NH4(+) + 5-amino-6-(5-phospho-D-ribosylamino)uracil in the intracellular. 2,5-Diamino-6-hydroxy-4-(5-phosphoribosylamino)-pyrimidine 2-aminohydrolase (EC 3.5.4.26), encoded by Entcl_3398 or MetaCyc_GH9V_3464_MONOMER.
- H(+) + 5-amino-6-(5-phospho-D-ribosylamino)uracil + NADPH <=> 5-amino-6-(5-phospho-D-ribitylamino)uracil + NADP(+) in the intracellular. 5-amino-6-(5-phosphoribitylamino)uracil:NADP+ 1'-oxidoreductase (EC 1.1.1.193), encoded by Entcl_3398 or MetaCyc_GH9V_3464_MONOMER.
- 5-amino-6-(D-ribitylamino)uracil + phosphate <=> 5-amino-6-(5-phospho-D-ribitylamino)uracil + H2O in the intracellular. R07280 (EC 3.1.3.-), no gene assigned.
- 2 H(+) + flavin mononucleotide + NADPH <=> FMNH2 + NADP(+) in the intracellular. FMNH2:NADP+ oxidoreductase (EC 1.5.1.-, 1.5.1.29, 1.5.1.38, 1.5.1.39), encoded by Entcl_4194 or MetaCyc_GH9V_4545_MONOMER.
- 2 H(+) + NADH(2-) + flavin mononucleotide <=> FMNH2 + NAD(+) in the intracellular. FMNH2:NAD+ oxidoreductase (EC 1.5.1.-, 1.5.1.29, 1.5.1.39, 1.5.1.41, 1.5.1.42), encoded by Entcl_4194 or MetaCyc_GH9V_622_MONOMER or MetaCyc_GH9V_2228_MONOMER or MetaCyc_GH9V_2871_MONOMER.
- H(+) + 1-deoxy-L-glycero-tetrulose 4-phosphate + formate <=> D-ribulose 5-phosphate(2-) in the intracellular. D-ribulose 5-phosphate formate-lyase (L-3,4-dihydroxybutan-2-one 4-phosphate-forming) (EC 4.1.99.12), encoded by Entcl_0709 or MetaCyc_GH9V_721_MONOMER.
- H2O + flavin mononucleotide <=> riboflavin + phosphate in the intracellular. riboflavin-5-phosphate phosphohydrolase (acid optimum) (EC 3.1.3.-, 3.1.3.2), encoded by Entcl_2608 or Entcl_4115.
- H(+) + flavin mononucleotide + ADP <=> riboflavin + ATP in the intracellular. ATP:riboflavin 5'-phosphotransferase (EC 2.7.1.26), encoded by Entcl_3700 or MetaCyc_GH9V_3774_MONOMER.
- H(+) + riboflavin + 5-amino-6-(D-ribitylamino)uracil <=> H(+) + 2 6,7-dimethyl-8-(1-D-ribityl)lumazine in the intracellular. 6,7-Dimethyl-8-(1-D-ribityl)lumazine:6,7-dimethyl-8-(1-D-ribityl)lumazine 2,3-butanediyltransferase (EC 2.5.1.9), encoded by Entcl_2168 or MetaCyc_GH9V_2217_MONOMER.
- H(+) + 6,7-dimethyl-8-(1-D-ribityl)lumazine + 2 H2O + phosphate <=> H(+) + 1-deoxy-L-glycero-tetrulose 4-phosphate + 5-amino-6-(D-ribitylamino)uracil in the intracellular. 5-amino-6-(D-ribitylamino)uracil butanedionetransferase (EC 2.5.1.78, 2.5.1.9), encoded by Entcl_3397 or MetaCyc_GH9V_3463_MONOMER.
- H(+) + CDP + flavin mononucleotide <=> riboflavin + CTP(3-) in the intracellular. CTP:riboflavin 5'-phosphotransferase (EC 2.7.1.161), encoded by Entcl_3700.

Genes: Entcl_0709, MetaCyc_GH9V_721_MONOMER, Entcl_3700, MetaCyc_GH9V_3774_MONOMER, Entcl_2608, Entcl_4115, Entcl_2509, MetaCyc_GH9V_2558_MONOMER, Entcl_3398, MetaCyc_GH9V_3464_MONOMER, Entcl_3397, MetaCyc_GH9V_3463_MONOMER, Entcl_2168, MetaCyc_GH9V_2217_MONOMER, Entcl_4194, MetaCyc_GH9V_622_MONOMER, MetaCyc_GH9V_2228_MONOMER, MetaCyc_GH9V_2871_MONOMER, MetaCyc_GH9V_4545_MONOMER

Subsystem: Riboflavin metabolism